Fatty acid metabolism - Vibrio kanaloae
KEGG pathway vka01212
Organism: Vibrio kanaloae (Prokaryotes > Bacteria > other Gammaproteobacteria > Vibrio)
The steps and any description are KEGG's general ones. This genome's genes are matched to them by orthology.
Class: Pathway map

[Fatty acid biosynthesis, elongation (module M00083, complete in this genome)]
(1) Acetyl-[acyl-carrier protein] + Malonyl-[acyl-carrier protein] => Acetoacetyl-[acp]. Acetyl-[acyl-carrier protein] + Malonyl-[acyl-carrier protein] <=> Acetoacetyl-[acp] + CO2 + Acyl-carrier protein (R04355, EC 2.3.1.179, 2.3.1.41). Catalysed by 3-oxoacyl-[acyl-carrier-protein] synthase I: fabB (BTD91_02015), BTD91_10360; 3-oxoacyl-[acyl-carrier-protein] synthase II: fabF (BTD91_01455), BTD91_10345.
(2) Acetoacetyl-[acp] => (3R)-3-Hydroxybutanoyl-[acyl-carrier protein]. (3R)-3-Hydroxybutanoyl-[acyl-carrier protein] + NADP+ <=> Acetoacetyl-[acp] + NADPH + H+ (R04533, EC 1.1.1.100). Catalysed by 3-oxoacyl-[acyl-carrier protein] reductase: fabG (BTD91_01465), fabG (BTD91_10350), BTD91_17200.
(3) (3R)-3-Hydroxybutanoyl-[acyl-carrier protein] => But-2-enoyl-[acyl-carrier protein]. (3R)-3-Hydroxybutanoyl-[acyl-carrier protein] <=> But-2-enoyl-[acyl-carrier protein] + H2O (R04428, EC 4.2.1.59). Catalysed by 3-hydroxyacyl-[acyl-carrier protein] dehydratase / trans-2-decenoyl-[acyl-carrier protein] isomerase: fabA (BTD91_14095); 3-hydroxyacyl-[acyl-carrier-protein] dehydratase: fabZ (BTD91_02755).
(4) But-2-enoyl-[acyl-carrier protein] => Butyryl-[acp]. Butyryl-[acp] + NAD+ <=> But-2-enoyl-[acyl-carrier protein] + NADH + H+ (R04429, EC 1.3.1.9). Catalysed by enoyl-[acyl-carrier protein] reductase / trans-2-enoyl-CoA reductase (NAD+): BTD91_12340, BTD91_20255.
(5) Butyryl-[acp] + Malonyl-[acyl-carrier protein] => 3-Oxohexanoyl-[acp]. Butyryl-[acp] + Malonyl-[acyl-carrier protein] <=> 3-Oxohexanoyl-[acp] + CO2 + Acyl-carrier protein (R04952, EC 2.3.1.179, 2.3.1.41). Catalysed by 3-oxoacyl-[acyl-carrier-protein] synthase I: fabB, BTD91_10360; 3-oxoacyl-[acyl-carrier-protein] synthase II: fabF, BTD91_10345.
(6) 3-Oxohexanoyl-[acp] => (3R)-3-Hydroxyhexanoyl-[acyl-carrier protein]. (3R)-3-Hydroxyhexanoyl-[acyl-carrier protein] + NADP+ <=> 3-Oxohexanoyl-[acp] + NADPH + H+ (R04953, EC 1.1.1.100). Catalysed by 3-oxoacyl-[acyl-carrier protein] reductase: fabG, BTD91_17200.
(7) (3R)-3-Hydroxyhexanoyl-[acyl-carrier protein] => trans-Hex-2-enoyl-[acp]. (3R)-3-Hydroxyhexanoyl-[acyl-carrier protein] <=> trans-Hex-2-enoyl-[acp] + H2O (R04954, EC 4.2.1.59). Catalysed by 3-hydroxyacyl-[acyl-carrier protein] dehydratase / trans-2-decenoyl-[acyl-carrier protein] isomerase: fabA; 3-hydroxyacyl-[acyl-carrier-protein] dehydratase: fabZ.
(8) trans-Hex-2-enoyl-[acp] => Hexanoyl-[acp]. Hexanoyl-[acp] + NAD+ <=> trans-Hex-2-enoyl-[acp] + NADH + H+ (R04955, EC 1.3.1.9). Catalysed by enoyl-[acyl-carrier protein] reductase / trans-2-enoyl-CoA reductase (NAD+): BTD91_12340, BTD91_20255.
(9) Hexanoyl-[acp] + Malonyl-[acyl-carrier protein] => 3-Oxooctanoyl-[acp]. Hexanoyl-[acp] + Malonyl-[acyl-carrier protein] <=> 3-Oxooctanoyl-[acp] + CO2 + Acyl-carrier protein (R04957, EC 2.3.1.179, 2.3.1.41). Catalysed by 3-oxoacyl-[acyl-carrier-protein] synthase I: fabB, BTD91_10360; 3-oxoacyl-[acyl-carrier-protein] synthase II: fabF, BTD91_10345.
(10) 3-Oxooctanoyl-[acp] => (3R)-3-Hydroxyoctanoyl-[acyl-carrier protein]. (3R)-3-Hydroxyoctanoyl-[acyl-carrier protein] + NADP+ <=> 3-Oxooctanoyl-[acp] + NADPH + H+ (R04536, EC 1.1.1.100). Catalysed by 3-oxoacyl-[acyl-carrier protein] reductase: fabG, BTD91_17200.
(11) (3R)-3-Hydroxyoctanoyl-[acyl-carrier protein] => trans-Oct-2-enoyl-[acp]. (3R)-3-Hydroxyoctanoyl-[acyl-carrier protein] <=> trans-Oct-2-enoyl-[acp] + H2O (R04537, EC 4.2.1.59). Catalysed by 3-hydroxyacyl-[acyl-carrier protein] dehydratase / trans-2-decenoyl-[acyl-carrier protein] isomerase: fabA; 3-hydroxyacyl-[acyl-carrier-protein] dehydratase: fabZ.
(12) trans-Oct-2-enoyl-[acp] => Octanoyl-[acp]. Octanoyl-[acp] + NAD+ <=> trans-Oct-2-enoyl-[acp] + NADH + H+ (R04958, EC 1.3.1.9). Catalysed by enoyl-[acyl-carrier protein] reductase / trans-2-enoyl-CoA reductase (NAD+): BTD91_12340, BTD91_20255.
(13) Octanoyl-[acp] + Malonyl-[acyl-carrier protein] => 3-Oxodecanoyl-[acp]. Octanoyl-[acp] + Malonyl-[acyl-carrier protein] <=> 3-Oxodecanoyl-[acp] + CO2 + Acyl-carrier protein (R04960, EC 2.3.1.179, 2.3.1.41). Catalysed by 3-oxoacyl-[acyl-carrier-protein] synthase I: fabB, BTD91_10360; 3-oxoacyl-[acyl-carrier-protein] synthase II: fabF, BTD91_10345.
(14) 3-Oxodecanoyl-[acp] => (3R)-3-Hydroxydecanoyl-[acyl-carrier protein]. (3R)-3-Hydroxydecanoyl-[acyl-carrier protein] + NADP+ <=> 3-Oxodecanoyl-[acp] + NADPH (R04534, EC 1.1.1.100). Catalysed by 3-oxoacyl-[acyl-carrier protein] reductase: fabG, BTD91_17200.
(15) (3R)-3-Hydroxydecanoyl-[acyl-carrier protein] => trans-Dec-2-enoyl-[acp]. (3R)-3-Hydroxydecanoyl-[acyl-carrier protein] <=> trans-Dec-2-enoyl-[acp] + H2O (R04535, EC 4.2.1.59). Catalysed by 3-hydroxyacyl-[acyl-carrier protein] dehydratase / trans-2-decenoyl-[acyl-carrier protein] isomerase: fabA; 3-hydroxyacyl-[acyl-carrier-protein] dehydratase: fabZ.
(16) trans-Dec-2-enoyl-[acp] => Decanoyl-[acp]. Decanoyl-[acp] + NAD+ <=> trans-Dec-2-enoyl-[acp] + NADH + H+ (R04961, EC 1.3.1.9). Catalysed by enoyl-[acyl-carrier protein] reductase / trans-2-enoyl-CoA reductase (NAD+): BTD91_12340, BTD91_20255.
(17) Decanoyl-[acp] + Malonyl-[acyl-carrier protein] => 3-Oxododecanoyl-[acp]. Decanoyl-[acp] + Malonyl-[acyl-carrier protein] <=> 3-Oxododecanoyl-[acp] + CO2 + Acyl-carrier protein (R04963, EC 2.3.1.179, 2.3.1.41). Catalysed by 3-oxoacyl-[acyl-carrier-protein] synthase I: fabB, BTD91_10360; 3-oxoacyl-[acyl-carrier-protein] synthase II: fabF, BTD91_10345.
(18) 3-Oxododecanoyl-[acp] => (3R)-3-Hydroxydodecanoyl-[acyl-carrier protein]. (3R)-3-Hydroxydodecanoyl-[acyl-carrier protein] + NADP+ <=> 3-Oxododecanoyl-[acp] + NADPH + H+ (R04964, EC 1.1.1.100). Catalysed by 3-oxoacyl-[acyl-carrier protein] reductase: fabG, BTD91_17200.
(19) (3R)-3-Hydroxydodecanoyl-[acyl-carrier protein] => trans-Dodec-2-enoyl-[acp]. (3R)-3-Hydroxydodecanoyl-[acyl-carrier protein] <=> trans-Dodec-2-enoyl-[acp] + H2O (R04965, EC 4.2.1.59). Catalysed by 3-hydroxyacyl-[acyl-carrier protein] dehydratase / trans-2-decenoyl-[acyl-carrier protein] isomerase: fabA; 3-hydroxyacyl-[acyl-carrier-protein] dehydratase: fabZ.
(20) trans-Dodec-2-enoyl-[acp] => Dodecanoyl-[acyl-carrier protein]. Dodecanoyl-[acyl-carrier protein] + NAD+ <=> trans-Dodec-2-enoyl-[acp] + NADH + H+ (R04724, EC 1.3.1.9). Catalysed by enoyl-[acyl-carrier protein] reductase / trans-2-enoyl-CoA reductase (NAD+): BTD91_12340, BTD91_20255.
(21) Dodecanoyl-[acyl-carrier protein] + Malonyl-[acyl-carrier protein] => 3-Oxotetradecanoyl-[acp]. Dodecanoyl-[acyl-carrier protein] + Malonyl-[acyl-carrier protein] <=> 3-Oxotetradecanoyl-[acp] + CO2 + Acyl-carrier protein (R04726, EC 2.3.1.179, 2.3.1.41). Catalysed by 3-oxoacyl-[acyl-carrier-protein] synthase I: fabB, BTD91_10360; 3-oxoacyl-[acyl-carrier-protein] synthase II: fabF, BTD91_10345.
(22) 3-Oxotetradecanoyl-[acp] => (3R)-3-Hydroxytetradecanoyl-[acyl-carrier protein]. (3R)-3-Hydroxytetradecanoyl-[acyl-carrier protein] + NADP+ <=> 3-Oxotetradecanoyl-[acp] + NADPH + H+ (R04566, EC 1.1.1.100). Catalysed by 3-oxoacyl-[acyl-carrier protein] reductase: fabG, BTD91_17200.
(23) (3R)-3-Hydroxytetradecanoyl-[acyl-carrier protein] => trans-Tetradec-2-enoyl-[acp]. (3R)-3-Hydroxytetradecanoyl-[acyl-carrier protein] <=> trans-Tetradec-2-enoyl-[acp] + H2O (R04568, EC 4.2.1.59). Catalysed by 3-hydroxyacyl-[acyl-carrier protein] dehydratase / trans-2-decenoyl-[acyl-carrier protein] isomerase: fabA; 3-hydroxyacyl-[acyl-carrier-protein] dehydratase: fabZ.
(24) trans-Tetradec-2-enoyl-[acp] => Tetradecanoyl-[acp]. Tetradecanoyl-[acp] + NAD+ <=> trans-Tetradec-2-enoyl-[acp] + NADH + H+ (R04966, EC 1.3.1.9). Catalysed by enoyl-[acyl-carrier protein] reductase / trans-2-enoyl-CoA reductase (NAD+): BTD91_12340, BTD91_20255.
(25) Tetradecanoyl-[acp] + Malonyl-[acyl-carrier protein] => 3-Oxohexadecanoyl-[acp]. Tetradecanoyl-[acp] + Malonyl-[acyl-carrier protein] <=> 3-Oxohexadecanoyl-[acp] + CO2 + Acyl-carrier protein (R04968, EC 2.3.1.179, 2.3.1.41). Catalysed by 3-oxoacyl-[acyl-carrier-protein] synthase I: fabB, BTD91_10360; 3-oxoacyl-[acyl-carrier-protein] synthase II: fabF, BTD91_10345.
(26) 3-Oxohexadecanoyl-[acp] => (3R)-3-Hydroxypalmitoyl-[acyl-carrier protein]. (3R)-3-Hydroxypalmitoyl-[acyl-carrier protein] + NADP+ <=> 3-Oxohexadecanoyl-[acp] + NADPH + H+ (R04543, EC 1.1.1.100). Catalysed by 3-oxoacyl-[acyl-carrier protein] reductase: fabG, BTD91_17200.
(27) (3R)-3-Hydroxypalmitoyl-[acyl-carrier protein] => trans-Hexadec-2-enoyl-[acp]. (3R)-3-Hydroxypalmitoyl-[acyl-carrier protein] <=> trans-Hexadec-2-enoyl-[acp] + H2O (R04544, EC 4.2.1.59). Catalysed by 3-hydroxyacyl-[acyl-carrier protein] dehydratase / trans-2-decenoyl-[acyl-carrier protein] isomerase: fabA; 3-hydroxyacyl-[acyl-carrier-protein] dehydratase: fabZ.
(28) trans-Hexadec-2-enoyl-[acp] => Hexadecanoyl-[acp]. Hexadecanoyl-[acp] + NAD+ <=> trans-Hexadec-2-enoyl-[acp] + NADH + H+ (R04969, EC 1.3.1.9). Catalysed by enoyl-[acyl-carrier protein] reductase / trans-2-enoyl-CoA reductase (NAD+): BTD91_12340, BTD91_20255.

[beta-Oxidation (module M00087, complete in this genome)]
(1) Palmitoyl-CoA => trans-Hexadec-2-enoyl-CoA. Palmitoyl-CoA + FAD <=> trans-Hexadec-2-enoyl-CoA + FADH2 (R01279, EC 1.3.99.-). Catalysed by acyl-CoA dehydrogenase: fadE (BTD91_02670), BTD91_12335.
(2) trans-Hexadec-2-enoyl-CoA <=> (S)-3-Hydroxyhexadecanoyl-CoA. (S)-3-Hydroxyhexadecanoyl-CoA <=> trans-Hexadec-2-enoyl-CoA + H2O (R04738, EC 4.2.1.17). Catalysed by 3-hydroxyacyl-CoA dehydrogenase / enoyl-CoA hydratase / 3-hydroxybutyryl-CoA epimerase: fadJ (BTD91_10805); 3-hydroxyacyl-CoA dehydrogenase / enoyl-CoA hydratase / 3-hydroxybutyryl-CoA epimerase / enoyl-CoA isomerase: fadB (BTD91_06150).
(3) (S)-3-Hydroxyhexadecanoyl-CoA <=> 3-Oxopalmitoyl-CoA. (S)-3-Hydroxyhexadecanoyl-CoA + NAD+ <=> 3-Oxopalmitoyl-CoA + NADH + H+ (R04737, EC 1.1.1.35). Catalysed by 3-hydroxyacyl-CoA dehydrogenase / enoyl-CoA hydratase / 3-hydroxybutyryl-CoA epimerase: fadJ; 3-hydroxyacyl-CoA dehydrogenase / enoyl-CoA hydratase / 3-hydroxybutyryl-CoA epimerase / enoyl-CoA isomerase: fadB.
(4) 3-Oxopalmitoyl-CoA <=> Tetradecanoyl-CoA + Acetyl-CoA. Tetradecanoyl-CoA + Acetyl-CoA <=> CoA + 3-Oxopalmitoyl-CoA (R03991, EC 2.3.1.16). Catalysed by acetyl-CoA acyltransferase: fadA (BTD91_06155), fadI (BTD91_10800).
(5) Tetradecanoyl-CoA => trans-Tetradec-2-enoyl-CoA. Tetradecanoyl-CoA + FAD <=> trans-Tetradec-2-enoyl-CoA + FADH2 (R03990, EC 1.3.99.-). Catalysed by acyl-CoA dehydrogenase: fadE, BTD91_12335.
(6) trans-Tetradec-2-enoyl-CoA <=> (S)-3-Hydroxytetradecanoyl-CoA. (S)-3-Hydroxytetradecanoyl-CoA <=> trans-Tetradec-2-enoyl-CoA + H2O (R04740, EC 4.2.1.17). Catalysed by 3-hydroxyacyl-CoA dehydrogenase / enoyl-CoA hydratase / 3-hydroxybutyryl-CoA epimerase: fadJ; 3-hydroxyacyl-CoA dehydrogenase / enoyl-CoA hydratase / 3-hydroxybutyryl-CoA epimerase / enoyl-CoA isomerase: fadB.
(7) (S)-3-Hydroxytetradecanoyl-CoA <=> 3-Oxotetradecanoyl-CoA. (S)-3-Hydroxytetradecanoyl-CoA + NAD+ <=> 3-Oxotetradecanoyl-CoA + NADH (R04739, EC 1.1.1.35). Catalysed by 3-hydroxyacyl-CoA dehydrogenase / enoyl-CoA hydratase / 3-hydroxybutyryl-CoA epimerase: fadJ; 3-hydroxyacyl-CoA dehydrogenase / enoyl-CoA hydratase / 3-hydroxybutyryl-CoA epimerase / enoyl-CoA isomerase: fadB.
(8) 3-Oxotetradecanoyl-CoA <=> Lauroyl-CoA + Acetyl-CoA. Lauroyl-CoA + Acetyl-CoA <=> CoA + 3-Oxotetradecanoyl-CoA (R03858, EC 2.3.1.16). Catalysed by acetyl-CoA acyltransferase: fadA, fadI.
(9) Lauroyl-CoA => 2-trans-Dodecenoyl-CoA. Lauroyl-CoA + FAD <=> 2-trans-Dodecenoyl-CoA + FADH2 (R03857, EC 1.3.99.-). Catalysed by acyl-CoA dehydrogenase: fadE, BTD91_12335.
(10) 2-trans-Dodecenoyl-CoA <=> (S)-3-Hydroxydodecanoyl-CoA. (S)-3-Hydroxydodecanoyl-CoA <=> 2-trans-Dodecenoyl-CoA + H2O (R04170, EC 4.2.1.17). Catalysed by 3-hydroxyacyl-CoA dehydrogenase / enoyl-CoA hydratase / 3-hydroxybutyryl-CoA epimerase: fadJ; 3-hydroxyacyl-CoA dehydrogenase / enoyl-CoA hydratase / 3-hydroxybutyryl-CoA epimerase / enoyl-CoA isomerase: fadB.
(11) (S)-3-Hydroxydodecanoyl-CoA <=> 3-Oxododecanoyl-CoA. (S)-3-Hydroxydodecanoyl-CoA + NAD+ <=> 3-Oxododecanoyl-CoA + NADH + H+ (R04741, EC 1.1.1.35). Catalysed by 3-hydroxyacyl-CoA dehydrogenase / enoyl-CoA hydratase / 3-hydroxybutyryl-CoA epimerase: fadJ; 3-hydroxyacyl-CoA dehydrogenase / enoyl-CoA hydratase / 3-hydroxybutyryl-CoA epimerase / enoyl-CoA isomerase: fadB.
(12) 3-Oxododecanoyl-CoA <=> Decanoyl-CoA + Acetyl-CoA. Decanoyl-CoA + Acetyl-CoA <=> CoA + 3-Oxododecanoyl-CoA (R04742, EC 2.3.1.16). Catalysed by acetyl-CoA acyltransferase: fadA, fadI.
(13) Decanoyl-CoA => trans-Dec-2-enoyl-CoA. Decanoyl-CoA + FAD <=> trans-Dec-2-enoyl-CoA + FADH2 (R04754, EC 1.3.99.-). Catalysed by acyl-CoA dehydrogenase: fadE, BTD91_12335.
(14) trans-Dec-2-enoyl-CoA <=> (S)-Hydroxydecanoyl-CoA. (S)-Hydroxydecanoyl-CoA <=> trans-Dec-2-enoyl-CoA + H2O (R04744, EC 4.2.1.17). Catalysed by 3-hydroxyacyl-CoA dehydrogenase / enoyl-CoA hydratase / 3-hydroxybutyryl-CoA epimerase: fadJ; 3-hydroxyacyl-CoA dehydrogenase / enoyl-CoA hydratase / 3-hydroxybutyryl-CoA epimerase / enoyl-CoA isomerase: fadB.
(15) (S)-Hydroxydecanoyl-CoA <=> 3-Oxodecanoyl-CoA. Reaction R04743. No gene is listed for this step.
(16) 3-Oxodecanoyl-CoA <=> Octanoyl-CoA + Acetyl-CoA. Octanoyl-CoA + Acetyl-CoA <=> CoA + 3-Oxodecanoyl-CoA (R03778, EC 2.3.1.16). Catalysed by acetyl-CoA acyltransferase: fadA, fadI.
(17) Octanoyl-CoA => trans-Oct-2-enoyl-CoA. Octanoyl-CoA + FAD <=> trans-Oct-2-enoyl-CoA + FADH2 (R03777, EC 1.3.99.-). Catalysed by acyl-CoA dehydrogenase: fadE, BTD91_12335.
(18) trans-Oct-2-enoyl-CoA <=> (S)-3-Hydroxyoctanoyl-CoA. (S)-3-Hydroxyoctanoyl-CoA <=> trans-Oct-2-enoyl-CoA + H2O (R04746, EC 4.2.1.17). Catalysed by 3-hydroxyacyl-CoA dehydrogenase / enoyl-CoA hydratase / 3-hydroxybutyryl-CoA epimerase: fadJ; 3-hydroxyacyl-CoA dehydrogenase / enoyl-CoA hydratase / 3-hydroxybutyryl-CoA epimerase / enoyl-CoA isomerase: fadB.
(19) (S)-3-Hydroxyoctanoyl-CoA <=> 3-Oxooctanoyl-CoA. (S)-3-Hydroxyoctanoyl-CoA + NAD+ <=> 3-Oxooctanoyl-CoA + NADH + H+ (R04745, EC 1.1.1.35). Catalysed by 3-hydroxyacyl-CoA dehydrogenase / enoyl-CoA hydratase / 3-hydroxybutyryl-CoA epimerase: fadJ; 3-hydroxyacyl-CoA dehydrogenase / enoyl-CoA hydratase / 3-hydroxybutyryl-CoA epimerase / enoyl-CoA isomerase: fadB.
(20) 3-Oxooctanoyl-CoA <=> Hexanoyl-CoA + Acetyl-CoA. Hexanoyl-CoA + Acetyl-CoA <=> CoA + 3-Oxooctanoyl-CoA (R04747, EC 2.3.1.16). Catalysed by acetyl-CoA acyltransferase: fadA, fadI.
(21) Hexanoyl-CoA => trans-Hex-2-enoyl-CoA. Hexanoyl-CoA + FAD <=> trans-Hex-2-enoyl-CoA + FADH2 (R04751, EC 1.3.99.-). Catalysed by acyl-CoA dehydrogenase: fadE, BTD91_12335.
(22) trans-Hex-2-enoyl-CoA <=> (S)-Hydroxyhexanoyl-CoA. (S)-Hydroxyhexanoyl-CoA <=> trans-Hex-2-enoyl-CoA + H2O (R04749, EC 4.2.1.17). Catalysed by 3-hydroxyacyl-CoA dehydrogenase / enoyl-CoA hydratase / 3-hydroxybutyryl-CoA epimerase: fadJ; 3-hydroxyacyl-CoA dehydrogenase / enoyl-CoA hydratase / 3-hydroxybutyryl-CoA epimerase / enoyl-CoA isomerase: fadB.
(23) (S)-Hydroxyhexanoyl-CoA <=> 3-Oxohexanoyl-CoA. (S)-Hydroxyhexanoyl-CoA + NAD+ <=> 3-Oxohexanoyl-CoA + NADH + H+ (R04748, EC 1.1.1.35). Catalysed by 3-hydroxyacyl-CoA dehydrogenase / enoyl-CoA hydratase / 3-hydroxybutyryl-CoA epimerase: fadJ; 3-hydroxyacyl-CoA dehydrogenase / enoyl-CoA hydratase / 3-hydroxybutyryl-CoA epimerase / enoyl-CoA isomerase: fadB.
(24) 3-Oxohexanoyl-CoA <=> Butanoyl-CoA + Acetyl-CoA. Acetyl-CoA + Butanoyl-CoA <=> CoA + 3-Oxohexanoyl-CoA (R01177, EC 2.3.1.16, 2.3.1.9). Catalysed by acetyl-CoA C-acetyltransferase: BTD91_19630; acetyl-CoA acyltransferase: fadA, fadI.
(25) Butanoyl-CoA <=> Crotonoyl-CoA. Butanoyl-CoA + FAD <=> FADH2 + Crotonoyl-CoA (R01175, EC 1.3.99.-). Catalysed by acyl-CoA dehydrogenase: fadE, BTD91_12335.
(26) Crotonoyl-CoA <=> (S)-3-Hydroxybutanoyl-CoA. (S)-3-Hydroxybutanoyl-CoA <=> Crotonoyl-CoA + H2O (R03026, EC 4.2.1.17). Catalysed by 3-hydroxyacyl-CoA dehydrogenase / enoyl-CoA hydratase / 3-hydroxybutyryl-CoA epimerase: fadJ; 3-hydroxyacyl-CoA dehydrogenase / enoyl-CoA hydratase / 3-hydroxybutyryl-CoA epimerase / enoyl-CoA isomerase: fadB.
(27) (S)-3-Hydroxybutanoyl-CoA <=> Acetoacetyl-CoA. (S)-3-Hydroxybutanoyl-CoA + NAD+ <=> Acetoacetyl-CoA + NADH + H+ (R01975, EC 1.1.1.35). Catalysed by 3-hydroxyacyl-CoA dehydrogenase / enoyl-CoA hydratase / 3-hydroxybutyryl-CoA epimerase: fadJ; 3-hydroxyacyl-CoA dehydrogenase / enoyl-CoA hydratase / 3-hydroxybutyryl-CoA epimerase / enoyl-CoA isomerase: fadB.
(28) Acetoacetyl-CoA <=> Acetyl-CoA. 2 Acetyl-CoA <=> CoA + Acetoacetyl-CoA (R00238, EC 2.3.1.16, 2.3.1.9). Catalysed by acetyl-CoA C-acetyltransferase: BTD91_19630; acetyl-CoA acyltransferase: fadA, fadI.

[Fatty acid biosynthesis, initiation (module M00082, complete in this genome)]
(1) Acetyl-CoA => Malonyl-CoA. ATP + Acetyl-CoA + HCO3- <=> ADP + Orthophosphate + Malonyl-CoA (R00742, EC 6.4.1.2). Catalysed by acetyl-CoA carboxylase, biotin carboxylase subunit: accC (BTD91_07280); acetyl-CoA carboxylase carboxyl transferase subunit alpha: accA (BTD91_02730); acetyl-CoA carboxylase carboxyl transferase subunit beta: BTD91_01990, BTD91_12725; acetyl-CoA carboxylase biotin carboxyl carrier protein: BTD91_07285.
(2) Malonyl-CoA => Malonyl-[acyl-carrier protein]. Malonyl-CoA + Acyl-carrier protein <=> CoA + Malonyl-[acyl-carrier protein] (R01626, EC 2.3.1.39). Catalysed by [acyl-carrier-protein] S-malonyltransferase: fabD (BTD91_01470).
(3) From the substrate of step 1: Acetyl-CoA => Acetyl-[acyl-carrier protein]. Reaction R01624. No gene is listed for this step.
(4) Acetyl-[acyl-carrier protein] + Malonyl-[acyl-carrier protein] => Acetoacetyl-[acp]. Reaction R04355 (fabB, BTD91_10360, fabF, BTD91_10345), as in step 1 of module M00083.
* Alternative to steps 3-4: Acetyl-CoA + Malonyl-[acyl-carrier protein] => Acetoacetyl-[acp]. Acetyl-CoA + Malonyl-[acyl-carrier protein] <=> Acetoacetyl-[acp] + CoA + CO2 (R10707, EC 2.3.1.180). Catalysed by 3-oxoacyl-[acyl-carrier-protein] synthase III: BTD91_01475, BTD91_20015.

[Further reactions]
* Hexadecanoic acid => Palmitoyl-CoA. ATP + Hexadecanoic acid + CoA <=> AMP + Palmitoyl-CoA + Diphosphate (R01280, EC 6.2.1.3). Catalysed by long-chain-fatty-acid---CoA ligase: fadD (BTD91_02105), BTD91_04475, BTD91_09560, BTD91_16160.
* Hexadecanoyl-[acp] => 3-Oxostearoyl-[acp]. Hexadecanoyl-[acp] + Malonyl-[acyl-carrier protein] <=> 3-Oxostearoyl-[acp] + Acyl-carrier protein + CO2 (R07762, EC 2.3.1.179, 2.3.1.41). Catalysed by 3-oxoacyl-[acyl-carrier-protein] synthase I: fabB, BTD91_10360; 3-oxoacyl-[acyl-carrier-protein] synthase II: fabF, BTD91_10345.
* 3-Oxostearoyl-[acp] => (3R)-3-Hydroxyoctadecanoyl-[acyl-carrier protein]. 3-Oxostearoyl-[acp] + NADPH + H+ <=> (3R)-3-Hydroxyoctadecanoyl-[acyl-carrier protein] + NADP+ (R07763, EC 1.1.1.100). Catalysed by 3-oxoacyl-[acyl-carrier protein] reductase: fabG, BTD91_17200.
* (3R)-3-Hydroxyoctadecanoyl-[acyl-carrier protein] => (2E)-Octadecenoyl-[acp]. (3R)-3-Hydroxyoctadecanoyl-[acyl-carrier protein] <=> (2E)-Octadecenoyl-[acp] + H2O (R07764, EC 2.3.1.-, 4.2.1.-). Catalysed by 3-hydroxyacyl-[acyl-carrier-protein] dehydratase: fabZ.
* Links Stearoyl-CoA and Oleoyl-CoA. Stearoyl-CoA + 2 Ferrocytochrome b5 + Oxygen + 2 H+ <=> Oleoyl-CoA + 2 Ferricytochrome b5 + 2 H2O (R02222, EC 1.14.19.1). Catalysed by stearoyl-CoA desaturase (Delta-9 desaturase): BTD91_19695.

[Modules complete in this genome]
* beta-Oxidation, acyl-CoA synthesis (M00086)
* Fatty acid biosynthesis, initiation (M00082)
* Fatty acid biosynthesis, elongation (M00083)
* beta-Oxidation (M00087)
